Thiamine metabolism in Saccharomyces cerevisiae S288C
Subsystem of The Consensus Genome-Scale Metabolic Model of Yeast (hongzhonglu/digital_cell_course), a genome-scale metabolic model of Saccharomyces cerevisiae S288C. It holds 10 reactions and 5 genes.

reaction | equation | compartment | EC | gene rule | PMID
4-amino-5-hydroxymethyl-2-methylpyrimidine synthetase | 5'-phosphoribosyl-5-aminoimidazole => 4-amino-5-hydroxymethyl-2-methylpyrimidine + glycolaldehyde + H+ + phosphate | cytoplasm | - | THI5 | -
hydroxymethylpyrimidine kinase (ATP) | 4-amino-5-hydroxymethyl-2-methylpyrimidine + ATP => 4-amino-2-methyl-5-phosphomethylpyrimidine + ADP + H+ | cytoplasm | 2.7.1.49, 2.7.4.7 | THI20 or THI21 or THI22 | -
phosphomethylpyrimidine kinase | 4-amino-2-methyl-5-phosphomethylpyrimidine + ATP => 4-amino-2-methyl-5-diphosphomethylpyrimidine + ADP | cytoplasm | 2.7.1.49, 2.7.4.7 | THI20 or THI21 or THI22 | 10383756
thiamine-phosphate diphosphorylase | 4-amino-2-methyl-5-diphosphomethylpyrimidine + 4-methyl-5-(2-phosphonooxyethyl)thiazole + H+ => diphosphate + TMP | cytoplasm | 2.5.1.3, 2.7.1.50 | THI6 | -
thiamine-phosphate kinase | ATP + TMP => ADP + TDP | cytoplasm | - | - | -
thiamine phosphate synthase | 4-amino-2-methyl-5-diphosphomethylpyrimidine + 2 H+ + 2-(2-carboxy-4-methylthiazol-5-yl)ethyl phosphate <=> CO2 + diphosphate + TMP | cytoplasm | 2.5.1.3 | THI6 | -
thiaminase | H2O + thiamine => 4-amino-5-hydroxymethyl-2-methylpyrimidine + 5-(2-hydroxyethyl)-4-methylthiazole + H+ | cytoplasm | - | - | -
hydroxyethylthiazole kinase | 5-(2-hydroxyethyl)-4-methylthiazole + ATP => 4-methyl-5-(2-phosphonooxyethyl)thiazole + ADP + H+ | cytoplasm | 2.5.1.3, 2.7.1.50 | THI6 | -
thiazole phosphate synthesis (ribose 5-phosphate) | H+ + L-cysteine + L-glycine + O-acetyl-L-homoserine + ribose-5-phosphate => 4-methyl-5-(2-phosphonooxyethyl)thiazole + acetate + ammonium + CO2 + gamma-aminobutyrate + 3 H2O + pyruvate | cytoplasm | - | - | -
thiazole phosphate synthesis (xylulose 5-phosphate) | D-xylulose 5-phosphate + H+ + L-cysteine + L-glycine + O-acetyl-L-homoserine => 4-methyl-5-(2-phosphonooxyethyl)thiazole + acetate + ammonium + CO2 + gamma-aminobutyrate + 3 H2O + pyruvate | cytoplasm | - | - | -

Genes: THI6, THI20, THI21, THI22, THI5